Cell Envelope Biosynthesis in Clostridium aerotolerans DSM 5434
Subsystem of EMBL GEMs Clostridium aerotolerans DSM 5434, a genome-scale metabolic model of Clostridium aerotolerans DSM 5434. It holds 101 reactions and 46 genes.
The model file names no subsystems; reactions are grouped by the subsystem or pathway that their identifiers have in BiGG, VMH, KEGG or MetaCyc, so a group may be only a fragment of its pathway.

1. 3-oxoacyl-[acyl-carrier-protein] reductase (n-C4:0) (3OAR40), EC 1.1.1.100
   Acetoacetyl-ACP + H+ + Nicotinamide adenine dinucleotide phosphate - reduced <=> (3R)-3-Hydroxyacyl-[acyl-carrier protein] + Nicotinamide adenine dinucleotide phosphate  (cytosol)
   Genes: WP_026891498.1 or WP_026891519.1 or WP_026892563.1 or WP_026892684.1

2. 3-hydroxyacyl-[acyl-carrier-protein] dehydratase (n-C4:0) (3HAD40), EC 4.2.1.58
   (3R)-3-Hydroxyacyl-[acyl-carrier protein] => But-2-enoyl-[acyl-carrier protein] + H2O  (cytosol)
   Genes: WP_026892566.1

3. Enoyl-[acyl-carrier-protein] reductase (NADH) (n-C4:0) (EAR40x), EC 2.3.1.-
   But-2-enoyl-[acyl-carrier protein] + H+ + Nicotinamide adenine dinucleotide - reduced => Butyryl-ACP (n-C4:0ACP) + Nicotinamide adenine dinucleotide  (cytosol)
   Genes: WP_024837928.1

4. 3-oxoacyl-[acyl-carrier-protein] synthase (n-C6:0) (3OAS60), EC 2.3.1.86
   Butyryl-ACP (n-C4:0ACP) + H+ + Malonyl-[acyl-carrier protein] => 3-Oxohexanoyl-[acyl-carrier protein] + Acyl carrier protein + CO2  (cytosol)
   Genes: WP_026891522.1 or WP_026891617.1 or WP_026892561.1 or WP_026892564.1 or WP_034598870.1

5. 3-oxoacyl-[acyl-carrier-protein] reductase (n-C6:0) (3OAR60), EC 2.3.1.86
   3-Oxohexanoyl-[acyl-carrier protein] + H+ + Nicotinamide adenine dinucleotide phosphate - reduced <=> (R)-3-Hydroxyhexanoyl-[acyl-carrier protein] + Nicotinamide adenine dinucleotide phosphate  (cytosol)
   Genes: WP_026891498.1 or WP_026891519.1 or WP_026892563.1 or WP_026892684.1

6. 3-hydroxyacyl-[acyl-carrier-protein] dehydratase (n-C6:0) (3HAD60), EC 4.2.1.59
   (R)-3-Hydroxyhexanoyl-[acyl-carrier protein] => H2O + Trans-Hex-2-enoyl-[acyl-carrier protein]  (cytosol)
   Genes: WP_026892566.1

7. Enoyl-[acyl-carrier-protein] reductase (NADH) (n-C6:0) (EAR60x), EC 2.3.1.-
   H+ + Nicotinamide adenine dinucleotide - reduced + Trans-Hex-2-enoyl-[acyl-carrier protein] => Hexanoyl-ACP (n-C6:0ACP) + Nicotinamide adenine dinucleotide  (cytosol)
   Genes: WP_024837928.1

8. 3-oxoacyl-[acyl-carrier-protein] synthase (n-C8:0) (3OAS80), EC 2.3.1.86
   H+ + Hexanoyl-ACP (n-C6:0ACP) + Malonyl-[acyl-carrier protein] => 3-Oxooctanoyl-[acyl-carrier protein] + Acyl carrier protein + CO2  (cytosol)
   Genes: WP_026891522.1 or WP_026891617.1 or WP_026892561.1 or WP_026892564.1 or WP_034598870.1

9. 3-oxoacyl-[acyl-carrier-protein] reductase (n-C8:0) (3OAR80), EC 2.3.1.86
   3-Oxooctanoyl-[acyl-carrier protein] + H+ + Nicotinamide adenine dinucleotide phosphate - reduced <=> (R)-3-Hydroxyoctanoyl-[acyl-carrier protein] + Nicotinamide adenine dinucleotide phosphate  (cytosol)
   Genes: WP_026891498.1 or WP_026891519.1 or WP_026892563.1 or WP_026892684.1

10. 3-hydroxyacyl-[acyl-carrier-protein] dehydratase (n-C8:0) (3HAD80), EC 4.2.1.59
   (R)-3-Hydroxyoctanoyl-[acyl-carrier protein] => H2O + Trans-Oct-2-enoyl-[acyl-carrier protein]  (cytosol)
   Genes: WP_026892566.1

11. Enoyl-[acyl-carrier-protein] reductase (NADH) (n-C8:0) (EAR80x), EC 2.3.1.-
   H+ + Nicotinamide adenine dinucleotide - reduced + Trans-Oct-2-enoyl-[acyl-carrier protein] => Nicotinamide adenine dinucleotide + Octanoyl-ACP (n-C8:0ACP)  (cytosol)
   Genes: WP_024837928.1

12. 3-oxoacyl-[acyl-carrier-protein] synthase (n-C10:0) (3OAS100), EC 2.3.1.86
   H+ + Malonyl-[acyl-carrier protein] + Octanoyl-ACP (n-C8:0ACP) => 3-Oxodecanoyl-[acyl-carrier protein] + Acyl carrier protein + CO2  (cytosol)
   Genes: WP_026891522.1 or WP_026891617.1 or WP_026892561.1 or WP_026892564.1 or WP_034598870.1

13. 3-oxoacyl-[acyl-carrier-protein] reductase (n-C10:0) (3OAR100), EC 2.3.1.86
   3-Oxodecanoyl-[acyl-carrier protein] + H+ + Nicotinamide adenine dinucleotide phosphate - reduced <=> (R)-3-Hydroxydecanoyl-[acyl-carrier protein] + Nicotinamide adenine dinucleotide phosphate  (cytosol)
   Genes: WP_026891498.1 or WP_026891519.1 or WP_026892563.1 or WP_026892684.1

14. 3-hydroxyacyl-[acyl-carrier-protein] dehydratase (n-C10:0) (3HAD100), EC 4.2.1.59
   (R)-3-Hydroxydecanoyl-[acyl-carrier protein] => H2O + Trans-Dec-2-enoyl-[acyl-carrier protein]  (cytosol)
   Genes: WP_026892566.1

15. Enoyl-[acyl-carrier-protein] reductase (NADH) (n-C10:0) (EAR100x), EC 2.3.1.-
   H+ + Nicotinamide adenine dinucleotide - reduced + Trans-Dec-2-enoyl-[acyl-carrier protein] => Decanoyl-ACP (n-C10:0ACP) + Nicotinamide adenine dinucleotide  (cytosol)
   Genes: WP_024837928.1

16. 3-oxoacyl-[acyl-carrier-protein] synthase (n-C12:0) (3OAS120), EC 2.3.1.86
   Decanoyl-ACP (n-C10:0ACP) + H+ + Malonyl-[acyl-carrier protein] => 3-Oxododecanoyl-[acyl-carrier protein] + Acyl carrier protein + CO2  (cytosol)
   Genes: WP_026891522.1 or WP_026891617.1 or WP_026892561.1 or WP_026892564.1 or WP_034598870.1

17. 3-oxoacyl-[acyl-carrier-protein] reductase (n-C12:0) (3OAR120), EC 2.3.1.86
   3-Oxododecanoyl-[acyl-carrier protein] + H+ + Nicotinamide adenine dinucleotide phosphate - reduced <=> (R)-3-Hydroxydodecanoyl-[acyl-carrier protein] + Nicotinamide adenine dinucleotide phosphate  (cytosol)
   Genes: WP_026891498.1 or WP_026891519.1 or WP_026892563.1 or WP_026892684.1

18. 3-hydroxyacyl-[acyl-carrier-protein] dehydratase (n-C12:0) (3HAD120), EC 4.2.1.59
   (R)-3-Hydroxydodecanoyl-[acyl-carrier protein] => H2O + Trans-Dodec-2-enoyl-[acyl-carrier protein]  (cytosol)
   Genes: WP_026892566.1

19. Enoyl-[acyl-carrier-protein] reductase (NADH) (n-C12:0) (EAR120x), EC 2.3.1.-
   H+ + Nicotinamide adenine dinucleotide - reduced + Trans-Dodec-2-enoyl-[acyl-carrier protein] => Dodecanoyl-ACP (n-C12:0ACP) + Nicotinamide adenine dinucleotide  (cytosol)
   Genes: WP_024837928.1

20. 3-oxoacyl-[acyl-carrier-protein] synthase (n-C14:0) (3OAS140), EC 2.3.1.86
   Dodecanoyl-ACP (n-C12:0ACP) + H+ + Malonyl-[acyl-carrier protein] => 3-Oxotetradecanoyl-[acyl-carrier protein] + Acyl carrier protein + CO2  (cytosol)
   Genes: WP_026891522.1 or WP_026891617.1 or WP_026892561.1 or WP_026892564.1 or WP_034598870.1

21. 3-oxoacyl-[acyl-carrier-protein] reductase (n-C14:0) (3OAR140), EC 2.3.1.86
   3-Oxotetradecanoyl-[acyl-carrier protein] + H+ + Nicotinamide adenine dinucleotide phosphate - reduced <=> (R)-3-Hydroxytetradecanoyl-[acyl-carrier protein] + Nicotinamide adenine dinucleotide phosphate  (cytosol)
   Genes: WP_026891498.1 or WP_026891519.1 or WP_026892563.1 or WP_026892684.1

22. 3-hydroxyacyl-[acyl-carrier-protein] dehydratase (n-C14:0) (3HAD140), EC 4.2.1.59
   (R)-3-Hydroxytetradecanoyl-[acyl-carrier protein] => H2O + Trans-Tetradec-2-enoyl-[acyl-carrier protein]  (cytosol)
   Genes: WP_026892566.1

23. Enoyl-[acyl-carrier-protein] reductase (NADH) (n-C14:0) (EAR140x), EC 2.3.1.-
   H+ + Nicotinamide adenine dinucleotide - reduced + Trans-Tetradec-2-enoyl-[acyl-carrier protein] => Myristoyl-ACP (n-C14:0ACP) + Nicotinamide adenine dinucleotide  (cytosol)
   Genes: WP_024837928.1

24. 3-oxoacyl-[acyl-carrier-protein] synthase (n-C16:0) (3OAS160), EC 2.3.1.86
   H+ + Malonyl-[acyl-carrier protein] + Myristoyl-ACP (n-C14:0ACP) => 3-Oxohexadecanoyl-[acyl-carrier protein] + Acyl carrier protein + CO2  (cytosol)
   Genes: WP_026891522.1 or WP_026891617.1 or WP_026892561.1 or WP_026892564.1 or WP_034598870.1

25. 3-oxoacyl-[acyl-carrier-protein] reductase (n-C16:0) (3OAR160), EC 2.3.1.86
   3-Oxohexadecanoyl-[acyl-carrier protein] + H+ + Nicotinamide adenine dinucleotide phosphate - reduced <=> R-3-hydroxypalmitoyl-[acyl-carrier protein] + Nicotinamide adenine dinucleotide phosphate  (cytosol)
   Genes: WP_026891498.1 or WP_026891519.1 or WP_026892563.1 or WP_026892684.1

26. 3-hydroxyacyl-[acyl-carrier-protein] dehydratase (n-C16:0) (3HAD160), EC 4.2.1.59
   R-3-hydroxypalmitoyl-[acyl-carrier protein] => H2O + Trans-Hexadec-2-enoyl-[acyl-carrier protein]  (cytosol)
   Genes: WP_026892566.1

27. Enoyl-[acyl-carrier-protein] reductase (NADH) (n-C16:0) (EAR160x), EC 1.3.1.9
   H+ + Nicotinamide adenine dinucleotide - reduced + Trans-Hexadec-2-enoyl-[acyl-carrier protein] => Nicotinamide adenine dinucleotide + Palmitoyl-ACP (n-C16:0ACP)  (cytosol)
   Genes: WP_024837928.1

28. 3-oxoacyl-[acyl-carrier-protein] synthase (n-C18:0) (3OAS180), EC 2.3.1.41
   H+ + Malonyl-[acyl-carrier protein] + Palmitoyl-ACP (n-C16:0ACP) => 3-Oxooctadecanoyl-[acyl-carrier protein] + Acyl carrier protein + CO2  (cytosol)
   Genes: WP_026891522.1 or WP_026891617.1 or WP_026892561.1 or WP_026892564.1 or WP_034598870.1

29. 3-oxoacyl-[acyl-carrier-protein] reductase (n-C18:0) (3OAR180), EC 1.1.1.100
   3-Oxooctadecanoyl-[acyl-carrier protein] + H+ + Nicotinamide adenine dinucleotide phosphate - reduced <=> (R)-3-Hydroxyoctadecanoyl-[acyl-carrier protein] + Nicotinamide adenine dinucleotide phosphate  (cytosol)
   Genes: WP_026891498.1 or WP_026891519.1 or WP_026892563.1 or WP_026892684.1

30. 3-hydroxyacyl-[acyl-carrier-protein] dehydratase (n-C18:0) (3HAD180), EC 4.2.1.61
   (R)-3-Hydroxyoctadecanoyl-[acyl-carrier protein] => H2O + Trans-octadec-2-enoyl-[acyl-carrier protein]  (cytosol)
   Genes: WP_026892566.1

31. Enoyl-[acyl-carrier-protein] reductase (NADH) (n-C18:0) (EAR180x), EC 1.3.1.9
   H+ + Nicotinamide adenine dinucleotide - reduced + Trans-octadec-2-enoyl-[acyl-carrier protein] => Nicotinamide adenine dinucleotide + Octadecanoyl-ACP (n-C18:0ACP)  (cytosol)
   Genes: WP_024837928.1

32. Acyl-[acyl-carrier-protein] synthetase  (n-C16:0) (AACPS3), EC 6.2.1.20
   Acyl carrier protein + ATP + Hexadecanoate (n-C16:0) => AMP + Palmitoyl-ACP (n-C16:0ACP) + Diphosphate  (cytosol)

33. Acyl-[acyl-carrier-protein] synthetase  (n-C16:1) (AACPS4)
   Acyl carrier protein + ATP + Hexadecenoate (n-C16:1) => AMP + Cis-hexadec-9-enoyl-[acyl-carrier protein] (n-C16:1) + Diphosphate  (cytosol)

34. 3-oxoacyl-[acyl-carrier-protein] synthase (n-C18:1) (3OAS181), EC 2.3.1.179
   H+ + Cis-hexadec-9-enoyl-[acyl-carrier protein] (n-C16:1) + Malonyl-[acyl-carrier protein] => 3-oxo-cis-vacc-11-enoyl-[acyl-carrier protein] + Acyl carrier protein + CO2  (cytosol)
   Genes: WP_026891522.1 or WP_026891617.1 or WP_026892561.1 or WP_026892564.1 or WP_034598870.1

35. 3-oxoacyl-[acyl-carrier-protein] reductase (n-C18:1) (3OAR181), EC 1.1.1.100
   3-oxo-cis-vacc-11-enoyl-[acyl-carrier protein] + H+ + Nicotinamide adenine dinucleotide phosphate - reduced => (R)-3-hydroxy-cis-vacc-11-enoyl-[acyl-carrier protein] + Nicotinamide adenine dinucleotide phosphate  (cytosol)
   Genes: WP_026891498.1 or WP_026891519.1 or WP_026892563.1 or WP_026892684.1

36. 3-hydroxyacyl-[acyl-carrier-protein] dehydratase (n-C18:1) (3HAD181), EC 4.2.1.61
   (R)-3-hydroxy-cis-vacc-11-enoyl-[acyl-carrier protein] => H2O + Trans-3-cis-11-vacceoyl-[acyl-carrier protein]  (cytosol)
   Genes: WP_026892566.1

37. Enoyl-[acyl-carrier-protein] reductase (NADH) (n-C18:1) (EAR181x), EC 1.3.1.9
   H+ + Nicotinamide adenine dinucleotide - reduced + Trans-3-cis-11-vacceoyl-[acyl-carrier protein] => Nicotinamide adenine dinucleotide + Cis-octadec-11-enoyl-[acyl-carrier protein] (n-C18:1)  (cytosol)
   Genes: WP_024837928.1

38. Acyl-[acyl-carrier-protein] synthetase  (n-C18:0) (AACPS6), EC 6.2.1.20
   Acyl carrier protein + ATP + Octadecanoate (n-C18:0) => AMP + Octadecanoyl-ACP (n-C18:0ACP) + Diphosphate  (cytosol)

39. Trans-2-decenoyl-ACP isomerase (T2DECAI)
   Trans-Dec-2-enoyl-[acyl-carrier protein] <=> Cis-dec-3-enoyl-[acyl-carrier protein] (n-C10:1)  (cytosol)

40. 3-oxoacyl-[acyl-carrier-protein] synthase (n-C12:1) (3OAS121), EC 2.3.1.41
   Cis-dec-3-enoyl-[acyl-carrier protein] (n-C10:1) + H+ + Malonyl-[acyl-carrier protein] => 3-oxo-cis-dodec-5-enoyl-[acyl-carrier protein] + Acyl carrier protein + CO2  (cytosol)
   Genes: WP_026891617.1 or WP_026892561.1 or WP_026892564.1 or WP_034598870.1

41. 3-oxoacyl-[acyl-carrier-protein] reductase (n-C12:1) (3OAR121), EC 1.1.1.100
   3-oxo-cis-dodec-5-enoyl-[acyl-carrier protein] + H+ + Nicotinamide adenine dinucleotide phosphate - reduced => (R)-3-hydroxy-cis-dodec-5-enoyl-[acyl-carrier protein] + Nicotinamide adenine dinucleotide phosphate  (cytosol)
   Genes: WP_026891498.1 or WP_026891519.1 or WP_026892563.1 or WP_026892684.1

42. 3-hydroxyacyl-[acyl-carrier-protein] dehydratase (n-C12:1) (3HAD121), EC 4.2.1.61
   (R)-3-hydroxy-cis-dodec-5-enoyl-[acyl-carrier protein] => H2O + Trans-3-cis-5-dodecenoyl-[acyl-carrier protein]  (cytosol)
   Genes: WP_026892566.1

43. Enoyl-[acyl-carrier-protein] reductase (NADH) (n-C12:1) (EAR121x), EC 1.3.1.9
   H+ + Nicotinamide adenine dinucleotide - reduced + Trans-3-cis-5-dodecenoyl-[acyl-carrier protein] => Cis-dodec-5-enoyl-[acyl-carrier protein] (n-C12:1) + Nicotinamide adenine dinucleotide  (cytosol)
   Genes: WP_024837928.1

44. 3-oxoacyl-[acyl-carrier-protein] synthase (n-C14:1) (3OAS141), EC 2.3.1.41
   Cis-dodec-5-enoyl-[acyl-carrier protein] (n-C12:1) + H+ + Malonyl-[acyl-carrier protein] => 3-oxo-cis-myristol-7-eoyl-[acyl-carrier protein] + Acyl carrier protein + CO2  (cytosol)
   Genes: WP_026891617.1 or WP_026892561.1 or WP_026892564.1 or WP_034598870.1

45. 3-oxoacyl-[acyl-carrier-protein] reductase (n-C14:1) (3OAR141), EC 1.1.1.100
   3-oxo-cis-myristol-7-eoyl-[acyl-carrier protein] + H+ + Nicotinamide adenine dinucleotide phosphate - reduced => (R)-3-hydroxy-cis-myristol-7-eoyl-[acyl-carrier protein] + Nicotinamide adenine dinucleotide phosphate  (cytosol)
   Genes: WP_026891498.1 or WP_026891519.1 or WP_026892563.1 or WP_026892684.1

46. 3-hydroxyacyl-[acyl-carrier-protein] dehydratase (n-C14:1) (3HAD141), EC 4.2.1.61
   (R)-3-hydroxy-cis-myristol-7-eoyl-[acyl-carrier protein] => H2O + Trans-3-cis-7-myristoleoyl-[acyl-carrier protein]  (cytosol)
   Genes: WP_026892566.1

47. Enoyl-[acyl-carrier-protein] reductase (NADH) (n-C14:1) (EAR141x), EC 1.3.1.9
   H+ + Nicotinamide adenine dinucleotide - reduced + Trans-3-cis-7-myristoleoyl-[acyl-carrier protein] => Nicotinamide adenine dinucleotide + Cis-tetradec-7-enoyl-[acyl-carrier protein] (n-C14:1)  (cytosol)
   Genes: WP_024837928.1

48. 3-oxoacyl-[acyl-carrier-protein] synthase (n-C16:1) (3OAS161), EC 2.3.1.41
   H+ + Malonyl-[acyl-carrier protein] + Cis-tetradec-7-enoyl-[acyl-carrier protein] (n-C14:1) => 3-oxo-cis-palm-9-eoyl-[acyl-carrier protein] + Acyl carrier protein + CO2  (cytosol)
   Genes: WP_026891617.1 or WP_026892561.1 or WP_026892564.1 or WP_034598870.1

49. 3-oxoacyl-[acyl-carrier-protein] reductase (n-C16:1) (3OAR161), EC 1.1.1.100
   3-oxo-cis-palm-9-eoyl-[acyl-carrier protein] + H+ + Nicotinamide adenine dinucleotide phosphate - reduced => (R)-3-hydroxy-cis-palm-9-eoyl-[acyl-carrier protein] + Nicotinamide adenine dinucleotide phosphate  (cytosol)
   Genes: WP_026891498.1 or WP_026891519.1 or WP_026892563.1 or WP_026892684.1

50. 3-hydroxyacyl-[acyl-carrier-protein] dehydratase (n-C16:1) (3HAD161), EC 4.2.1.61
   (R)-3-hydroxy-cis-palm-9-eoyl-[acyl-carrier protein] => H2O + Trans-3-cis-9-palmitoleoyl-[acyl-carrier protein]  (cytosol)
   Genes: WP_026892566.1

51. Enoyl-[acyl-carrier-protein] reductase (NADH) (n-C16:1) (EAR161x), EC 1.3.1.9
   H+ + Nicotinamide adenine dinucleotide - reduced + Trans-3-cis-9-palmitoleoyl-[acyl-carrier protein] => Cis-hexadec-9-enoyl-[acyl-carrier protein] (n-C16:1) + Nicotinamide adenine dinucleotide  (cytosol)
   Genes: WP_024837928.1

52. D-alanine-D-alanine ligase (reversible) (ALAALAr), EC 6.3.2.4
   2 D-Alanine + ATP <=> ADP + D-Alanyl-D-alanine + H+ + Phosphate  (cytosol)
   Genes: WP_026891744.1 or WP_026891914.1

53. UDP-N-acetylmuramoyl-L-alanyl-D-glutamyl-meso-2,6-diaminopimeloyl-D-alanyl-D-alanine synthetase (UGMDDS), EC 6.3.2.10
   D-Alanyl-D-alanine + ATP + UDP-N-acetylmuramoyl-L-alanyl-D-gamma-glutamyl-meso-2,6-diaminopimelate => ADP + H+ + Phosphate + UDP-N-acetylmuramoyl-L-alanyl-D-glutamyl-meso-2,6-diaminopimeloyl-D-alanyl-D-alanine  (cytosol)
   Genes: WP_026891246.1

54. Phospho-N-acetylmuramoyl-pentapeptide-transferase (meso-2,6-diaminopimelate) (PAPPT3), EC 2.7.8.13
   Undecaprenyl phosphate + UDP-N-acetylmuramoyl-L-alanyl-D-glutamyl-meso-2,6-diaminopimeloyl-D-alanyl-D-alanine => Undecaprenyl-diphospho-N-acetylmuramoyl-L-alanyl-D-glutamyl-meso-2,6-diaminopimeloyl-D-alanyl-D-alanine + UMP  (cytosol)
   Genes: WP_026890898.1

55. UDP-N-acetylglucosamine-N-acetylmuramyl-(pentapeptide)pyrophosphoryl-undecaprenol N-acetylglucosamine transferase (UAGPT3), EC 2.4.1.227
   UDP-N-acetyl-D-glucosamine + Undecaprenyl-diphospho-N-acetylmuramoyl-L-alanyl-D-glutamyl-meso-2,6-diaminopimeloyl-D-alanyl-D-alanine => H+ + Undecaprenyl-diphospho-N-acetylmuramoyl-(N-acetylglucosamine)-L-ala-D-glu-meso-2,6-diaminopimeloyl-D-ala-D-ala + UDP  (cytosol)
   Genes: WP_026892639.1

56. Ethanolamine ammonia-lyase (ETHAAL), EC 4.3.1.7
   Ethanolamine => Acetaldehyde + Ammonium  (cytosol)

57. Fatty-acid-CoA thioesterase (hexadecanoate) (FACOAE160), EC 3.1.2.22
   H2O + Palmitoyl-CoA (n-C16:0CoA) => Coenzyme A + H+ + Hexadecanoate (n-C16:0)  (cytosol)

58. Fatty-acid-CoA thioesterase (hexanoate) (FACOAE60)
   H2O + Hexanoyl-CoA (n-C6:0CoA) => Coenzyme A + H+ + Hexanoate (n-C6:0)  (cytosol)

59. Fatty-acid-CoA ligase (dodecanoate transport via vectoral Co-A coupling) (FACOAL120t2pp)
   ATP [cytosol] + Coenzyme A [cytosol] + Dodecanoate (n-C12:0) [periplasm] + H+ [periplasm] => AMP [cytosol] + Dodecanoyl-CoA (n-C12:0CoA) [cytosol] + H+ [cytosol] + Diphosphate [cytosol]

60. Fatty-acid-CoA ligase (tetradecenoate transport via vectoral Co-A coupling) (FACOAL141t2pp)
   ATP [cytosol] + Coenzyme A [cytosol] + H+ [periplasm] + Tetradecenoate (n-C14:1) [periplasm] => AMP [cytosol] + H+ [cytosol] + Diphosphate [cytosol] + Tetradecenoyl-CoA (n-C14:1CoA) [cytosol]

61. Fatty-acid-CoA thioesterase (tetradecenoate) (FACOAE141)
   H2O + Tetradecenoyl-CoA (n-C14:1CoA) => Coenzyme A + H+ + Tetradecenoate (n-C14:1)  (cytosol)

62. Fatty-acid-CoA ligase (hexadecenoate transport via vectoral Co-A coupling) (FACOAL161t2pp)
   ATP [cytosol] + Coenzyme A [cytosol] + H+ [periplasm] + Hexadecenoate (n-C16:1) [periplasm] => AMP [cytosol] + H+ [cytosol] + Hexadecenoyl-CoA (n-C16:1CoA) [cytosol] + Diphosphate [cytosol]

63. Fatty-acid-CoA thioesterase (hexadecenoate) (FACOAE161)
   H2O + Hexadecenoyl-CoA (n-C16:1CoA) => Coenzyme A + H+ + Hexadecenoate (n-C16:1)  (cytosol)

64. Glucosamine-1-phosphate N-acetyltransferase (G1PACT), EC 2.3.1.157
   Acetyl-CoA + D-Glucosamine 1-phosphate => N-Acetyl-D-glucosamine 1-phosphate + Coenzyme A + H+  (cytosol)
   Genes: WP_026891459.1 or WP_026892720.1

65. UDP-N-acetylglucosamine diphosphorylase (UAGDP), EC 2.7.7.23
   N-Acetyl-D-glucosamine 1-phosphate + H+ + UTP => Diphosphate + UDP-N-acetyl-D-glucosamine  (cytosol)
   Genes: WP_026891459.1 or WP_026892720.1

66. UDP-N-acetylglucosamine 1-carboxyvinyltransferase (UAGCVT), EC 2.5.1.7
   Phosphoenolpyruvate + UDP-N-acetyl-D-glucosamine => Phosphate + UDP-N-acetyl-3-O-(1-carboxyvinyl)-D-glucosamine  (cytosol)
   Genes: WP_026890895.1 or WP_026891156.1

67. UDP-N-acetylenolpyruvoylglucosamine reductase (UAPGR), EC 1.3.1.98
   H+ + Nicotinamide adenine dinucleotide phosphate - reduced + UDP-N-acetyl-3-O-(1-carboxyvinyl)-D-glucosamine => Nicotinamide adenine dinucleotide phosphate + UDP-N-acetylmuramate  (cytosol)
   Genes: WP_026891794.1

68. UDP-N-acetylmuramoyl-L-alanine synthetase (UAMAS), EC 6.3.2.8
   L-Alanine + ATP + UDP-N-acetylmuramate => ADP + H+ + Phosphate + UDP-N-acetylmuramoyl-L-alanine  (cytosol)
   Genes: WP_026892610.1

69. UDP-N-acetylmuramoyl-L-alanyl-D-glutamate synthetase (UAMAGS), EC 6.3.2.9
   ATP + D-Glutamate + UDP-N-acetylmuramoyl-L-alanine => ADP + H+ + Phosphate + UDP-N-acetylmuramoyl-L-alanyl-D-glutamate  (cytosol)
   Genes: WP_026890897.1

70. UDP-N-acetylmuramoyl-L-alanyl-D-glutamyl-meso-2,6-diaminopimelate synthetase (UAAGDS), EC 6.3.2.13
   Meso-2,6-Diaminoheptanedioate + ATP + UDP-N-acetylmuramoyl-L-alanyl-D-glutamate => ADP + H+ + Phosphate + UDP-N-acetylmuramoyl-L-alanyl-D-gamma-glutamyl-meso-2,6-diaminopimelate  (cytosol)
   Genes: WP_026891245.1

71. Alpha-D-glucose cytidylyltransferase (G1PCTYT), EC 2.7.7.33
   CTP + D-Glucose 1-phosphate + H+ <=> Diphosphate + CDP-glucose  (cytosol)
   Genes: WP_026891934.1

72. CDP glucose 4 6 dehydratase (CDPGLC46DH), EC 4.2.1.45
   CDP-glucose => H2O + CDP-4-dehydro-6-deoxy-D-glucose  (cytosol)

73. CDP 4 dehydro 6 deoxyglucose reductase (CDP4D6DGLCRx)
   H+ + Nicotinamide adenine dinucleotide - reduced + CDP-4-dehydro-6-deoxy-D-glucose => H2O + Nicotinamide adenine dinucleotide + CDP-4-dehydro-3-6-dideoxy-D-glucose  (cytosol)

74. CDP abequose synthase (CDPABEQS)
   H+ + Nicotinamide adenine dinucleotide - reduced + CDP-4-dehydro-3-6-dideoxy-D-glucose => Nicotinamide adenine dinucleotide + CDP-abequose  (cytosol)

75. Abequosyl transferase (UDCPAT)
   CDP-abequose + Undecaprenyl diphosphate galactose-rhamnose-mannose => CDP + H+ + Undecaprenyl diphosphate galactose-rhamnose-mannose-abequose  (cytosol)

76. O-antigen Acetyl-Transferase (OACT)
   Acetyl-CoA + Undecaprenyl diphosphate galactose-rhamnose-mannose-abequose => Coenzyme A + Undecaprenyl diphosphate galactose-rhamnose-mannose-abequose-acetyl  (cytosol)

77. Glucose-1-phosphate thymidylyltransferase (G1PTT), EC 2.7.7.24
   DTTP + D-Glucose 1-phosphate + H+ => DTDPglucose + Diphosphate  (cytosol)
   Genes: WP_026891934.1 or WP_026893230.1 or WP_051629735.1

78. DTDPglucose 4,6-dehydratase (TDPGDH), EC 4.2.1.46
   DTDPglucose => DTDP-4-dehydro-6-deoxy-D-glucose + H2O  (cytosol)
   Genes: WP_026891022.1 or WP_026891933.1 or WP_026892705.1 or WP_026893229.1

79. DTDP-4-dehydrorhamnose 3,5-epimerase (TDPDRE), EC 5.1.3.13
   DTDP-4-dehydro-6-deoxy-D-glucose => DTDP-4-dehydro-6-deoxy-L-mannose  (cytosol)
   Genes: WP_024837362.1

80. DTDP-4-dehydrorhamnose reductase (TDPDRR), EC 1.1.1.133
   DTDP-4-dehydro-6-deoxy-L-mannose + H+ + Nicotinamide adenine dinucleotide phosphate - reduced => DTDP-L-rhamnose + Nicotinamide adenine dinucleotide phosphate  (cytosol)
   Genes: WP_026893228.1

81. Rhamnosyl transferase (UDCPRT)
   DTDP-L-rhamnose + Undecaprenyl diphosphate galactose => DTDP + H+ + Undecaprenyl diphosphate galactose-rhamnose  (cytosol)

82. Mannosyl transferase (UDCPMT)
   GDP-D-mannose + Undecaprenyl diphosphate galactose-rhamnose => GDP + H+ + Undecaprenyl diphosphate galactose-rhamnose-mannose  (cytosol)

83. Glutamine-fructose-6-phosphate transaminase (GF6PTA), EC 2.6.1.16
   D-Fructose 6-phosphate + L-Glutamine => D-Glucosamine 6-phosphate + L-Glutamate  (cytosol)
   Genes: WP_026889900.1 or WP_026889902.1 or WP_026891319.1

84. Phosphoglucosamine mutase (PGAMT), EC 5.4.2.10
   D-Glucosamine 1-phosphate <=> D-Glucosamine 6-phosphate  (cytosol)
   Genes: WP_026892761.1

85. Glutamate racemase (GLUR), EC 5.1.1.3
   D-Glutamate <=> L-Glutamate  (cytosol)
   Genes: WP_026891913.1

86. Murein D,D-carboxypeptidase (murein5p3p) (periplasm) (MDDCP5ex), EC 3.4.16.4
   H2O + Two linked disacharide pentapeptide and tripeptide murein units (uncrosslinked, middle of chain) => D-Alanine + Two linked disacharide tetrapeptide and tripeptide murein units (uncrosslinked, middle of chain)  (extracellular space)
   Genes: WP_026890865.1 or WP_026891310.1

87. Murein polymerizing transglycosylase (MPTGex)
   2 Undecaprenyl-diphospho-N-acetylmuramoyl-(N-acetylglucosamine)-L-ala-D-glu-meso-2,6-diaminopimeloyl-D-ala-D-ala => 2 H+ + Two linked disacharide pentapeptide murein units (uncrosslinked, middle of chain) + 2 Undecaprenyl diphosphate  (extracellular space)
   Genes: WP_084326351.1

88. Murein crosslinking transpeptidase 1A:(A2pm->D-ala) (periplasm) (MCTP1Aex)
   Two linked disacharide pentapeptide murein units (uncrosslinked, middle of chain) => D-Alanine + Two disacharide linked murein units, pentapeptide crosslinked tetrapeptide (A2pm->D-ala) (middle of chain)  (extracellular space)
   Genes: WP_084326351.1

89. Murein D,D-carboxypeptidase (murein5px4p) (periplasm) (MDDCP1ex), EC 3.4.16.4
   H2O + Two disacharide linked murein units, pentapeptide crosslinked tetrapeptide (A2pm->D-ala) (middle of chain) => D-Alanine + Two disacharide linked murein units, tetrapeptide corsslinked tetrapeptide (A2pm->D-ala) (middle of chain)  (extracellular space)
   Genes: WP_026890865.1 or WP_026891310.1

90. Murein crosslinking transpeptidase 1B:(A2pm->A2pm) (periplasm) (MCTP1Bex)
   Two linked disacharide pentapeptide murein units (uncrosslinked, middle of chain) => D-Alanyl-D-alanine + Two disacharide linked murein units, pentapeptide corsslinked tripeptide (A2pm->A2pm) (middle of chain)  (extracellular space)
   Genes: WP_084326351.1

91. Murein D,D-carboxypeptidase (murein5p5p) (periplasm) (MDDCP3ex), EC 3.4.16.4
   H2O + Two linked disacharide pentapeptide murein units (uncrosslinked, middle of chain) => D-Alanine + Two linked disacharide pentapeptide and tetrapeptide murein units (uncrosslinked, middle of chain)  (extracellular space)
   Genes: WP_026890865.1 or WP_026891310.1

92. Murein D,D-carboxypeptidase (murein5p4p) (periplasm) (MDDCP4ex), EC 3.4.16.4
   H2O + Two linked disacharide pentapeptide and tetrapeptide murein units (uncrosslinked, middle of chain) => D-Alanine + Two linked disacharide tetrapeptide murein units (uncrosslinked, middle of chain)  (extracellular space)
   Genes: WP_026890865.1 or WP_026891310.1

93. Murein polymerizing transglycosylase 2 (three linked units) (MPTG2ex)
   Two linked disacharide pentapeptide murein units (uncrosslinked, middle of chain) + Undecaprenyl-diphospho-N-acetylmuramoyl-(N-acetylglucosamine)-L-ala-D-glu-meso-2,6-diaminopimeloyl-D-ala-D-ala => H+ + Three linked disacharide pentapeptide murein units (uncrosslinked, middle of chain) + Undecaprenyl diphosphate  (extracellular space)
   Genes: WP_084326351.1

94. Murein crosslinking transpeptidase 1A:(A2pm->D-ala) (periplasm) (MCTP2Aex)
   Three linked disacharide pentapeptide murein units (uncrosslinked, middle of chain) => 2 D-Alanine + Three disacharide linked murein units (pentapeptide crosslinked tetrapeptide (A2pm->D-ala) tetrapeptide corsslinked tetrapeptide (A2pm->D-ala)) (middle of chain)  (extracellular space)
   Genes: WP_084326351.1

95. Murein D,D-carboxypeptidase (murein5px4px4p) (periplasm) (MDDCP2ex), EC 3.4.16.4
   H2O + Three disacharide linked murein units (pentapeptide crosslinked tetrapeptide (A2pm->D-ala) tetrapeptide corsslinked tetrapeptide (A2pm->D-ala)) (middle of chain) => D-Alanine + Three disacharide linked murein units (tetrapeptide crosslinked tetrapeptide (A2pm->D-ala) & tetrapeptide corsslinked tetrapeptide (A2pm->D-ala)) (middle of chain)  (extracellular space)
   Genes: WP_026890865.1 or WP_026891310.1

96. Undecaprenyl-diphosphatase (periplasm) (UDCPDPex)
   H2O + Undecaprenyl diphosphate => H+ + Phosphate + Undecaprenyl phosphate  (extracellular space)
   Genes: WP_026893416.1

97. Undecaprenyl-diphosphatase (UDCPDP)
   H2O + Undecaprenyl diphosphate => H+ + Phosphate + Undecaprenyl phosphate  (cytosol)
   Genes: WP_026889977.1 or WP_026892204.1 or WP_026893416.1

98. Undecaprenol-phosphate galactosephosphotransferase (UDCPGT)
   2 H+ + Undecaprenyl phosphate + UDPgalactose => UMP + Undecaprenyl diphosphate galactose  (cytosol)

99. UDPglucose 6-dehydrogenase (UDPGD), EC 1.1.1.22
   H2O + 2 Nicotinamide adenine dinucleotide + UDPglucose => 3 H+ + 2 Nicotinamide adenine dinucleotide - reduced + UDP-D-glucuronate  (cytosol)
   Genes: WP_026892706.1

100. GDP-mannose phyrophosphatase (GDPMNP), EC 3.6.1.21
   GDP-D-mannose + H2O => GMP + 2 H+ + D-Mannose 1-phosphate  (cytosol)

101. Mannose-1-phosphate guanylyltransferase (GDP) (MAN1PT2), EC 2.7.7.22
   GDP + H+ + D-Mannose 1-phosphate => GDP-D-mannose + Phosphate  (cytosol)
   Genes: WP_026892729.1

Genes: WP_026892566.1, WP_026891498.1, WP_026891519.1, WP_026892563.1, WP_026892684.1, WP_026891522.1, WP_026891617.1, WP_026892561.1, WP_026892564.1, WP_034598870.1, WP_026891744.1, WP_026891914.1, WP_024837928.1, WP_026891459.1, WP_026892720.1, WP_026891934.1, WP_026893230.1, WP_051629735.1, WP_026889900.1, WP_026889902.1, WP_026891319.1, WP_026891913.1, WP_026892729.1, WP_084326351.1, WP_026890865.1, WP_026891310.1, WP_026890898.1, WP_026892761.1, WP_024837362.1, WP_026893228.1, WP_026891022.1, WP_026891933.1, WP_026892705.1, WP_026893229.1, WP_026891245.1, WP_026890895.1, WP_026891156.1, WP_026892639.1, WP_026890897.1, WP_026892610.1, WP_026891794.1, WP_026889977.1, WP_026892204.1, WP_026893416.1, WP_026892706.1, WP_026891246.1